One subsystem of SRR9275334.asm1 (Gibbons-Lab/2021_microbiome_course_data), a genome-scale metabolic model of an organism or community that the file does not name: 12 reactions and 13 genes.
The model file names no subsystems; reactions are grouped by the subsystem or pathway that their identifiers have in BiGG, VMH, KEGG or MetaCyc, so a group may be only a fragment of its pathway.

- L-Arginine [extracellular space] + ATP [cytosol] + H2O [cytosol] → ADP [cytosol] + L-Arginine [cytosol] + H+ [cytosol] + Phosphate [cytosol]. L-arginine transport via ABC system (EC 3.6.3.21), encoded by k141_26_4 or k141_40_20 or k141_41_101 or k141_54_36 or (k141_26_5 and k141_41_101) or (k141_26_5 and k141_41_101 and k141_41_102).
- L-Asparagine [extracellular space] + ATP [cytosol] + H2O [cytosol] → ADP [cytosol] + L-Asparagine [cytosol] + H+ [cytosol] + Phosphate [cytosol]. L-asparagine transport via ABC system, encoded by k141_26_4 or k141_40_20 or k141_41_101 or k141_54_36.
- ATP [cytosol] + Glycine [extracellular space] + H2O [cytosol] → ADP [cytosol] + Glycine [cytosol] + H+ [cytosol] + Phosphate [cytosol]. Glycine transport via ABC system, encoded by k141_26_4 or k141_40_20 or k141_41_101 or k141_54_36.
- ATP [cytosol] + H2O [cytosol] + L-Lysine [extracellular space] → ADP [cytosol] + H+ [cytosol] + L-Lysine [cytosol] + Phosphate [cytosol]. L-lysine transport via ABC system (EC 3.6.3.21), encoded by k141_26_4 or k141_40_20 or k141_41_101 or k141_54_36 or k141_54_39.
- ATP [cytosol] + H2O [cytosol] + Sodium [extracellular space] → ADP [cytosol] + H+ [cytosol] + Sodium [cytosol] + Phosphate [cytosol]. NAabc, encoded by k141_28_47 or k141_39_32.
- ATP [cytosol] + H2O [cytosol] + Nitrate [extracellular space] → ADP [cytosol] + H+ [cytosol] + Nitrate [cytosol] + Phosphate [cytosol]. NO3abc, encoded by k141_54_63.
- ATP [cytosol] + H2O [cytosol] + L-Phenylalanine [extracellular space] → ADP [cytosol] + H+ [cytosol] + L-Phenylalanine [cytosol] + Phosphate [cytosol]. PHEabc, encoded by k141_26_4 or k141_40_20 or k141_41_101 or k141_54_36.
- ATP [cytosol] + H2O [cytosol] + Raffinose [extracellular space] → ADP [cytosol] + H+ [cytosol] + Phosphate [cytosol] + Raffinose [cytosol]. Raffinose transport via ABC system (import), encoded by k141_8_11.
- ATP [cytosol] + H2O [cytosol] + L-Serine [extracellular space] → ADP [cytosol] + H+ [cytosol] + Phosphate [cytosol] + L-Serine [cytosol]. L-serine transport via ABC system, encoded by k141_26_4 or k141_40_20 or k141_41_101 or k141_54_36.
- ATP [cytosol] + H2O [cytosol] + L-Threonine [extracellular space] → ADP [cytosol] + H+ [cytosol] + Phosphate [cytosol] + L-Threonine [cytosol]. L-threonine transport via ABC system, encoded by k141_26_4 or k141_40_20 or k141_41_101 or k141_54_36 or (k141_44_100 and k141_44_99).
- ATP [cytosol] + H2O [cytosol] + L-Tryptophan [extracellular space] → ADP [cytosol] + H+ [cytosol] + Phosphate [cytosol] + L-Tryptophan [cytosol]. TRPabc, encoded by k141_26_4 or k141_40_20 or k141_41_101 or k141_54_36.
- ATP [cytosol] + H2O [cytosol] + L-Tyrosine [extracellular space] → ADP [cytosol] + H+ [cytosol] + Phosphate [cytosol] + L-Tyrosine [cytosol]. TYRabc, encoded by k141_26_4 or k141_40_20 or k141_41_101 or k141_54_36.

Subsystem: ATP-driven transport